2014_05_15_model (marichards/methanococcus): Pentose phosphate pathway
Organism: an organism or community that the file does not name
5 reactions and 6 genes.
The model file names no subsystems; reactions are grouped by the subsystem or pathway that their identifiers have in BiGG, VMH, KEGG or MetaCyc, so a group may be only a fragment of its pathway.

1. Sedoheptulose-7-phosphate:D-glyceraldehyde-3-phosphate, EC 2.2.1.1
   Sedoheptulose7-phosphate + Glyceraldehyde3-phosphate <=> D-Xylulose5-phosphate + ribose-5-phosphate  (cytosol)
   Genes: mmp1113 or mmp1115

2. D-Ribulose-5-phosphate 3-epimerase, EC 5.1.3.1
   D-Ribulose5-phosphate <=> D-Xylulose5-phosphate  (cytosol)
   Genes: mmp1114

3. ATP:D-ribose-5-phosphate pyrophosphotransferase, EC 2.7.6.1
   ATP + ribose-5-phosphate <=> AMP + PRPP  (cytosol)
   Genes: mmp0410

4. D-Ribose-5-phosphate ketol-isomerase, EC 5.3.1.6
   ribose-5-phosphate <=> D-Ribulose5-phosphate  (cytosol)
   Genes: mmp1189

5. Sedoheptulose-7-phosphate:D-glyceraldehyde-3-phosphate, EC 2.2.1.2
   Sedoheptulose7-phosphate + Glyceraldehyde3-phosphate <=> D-fructose-6-phosphate + D-Erythrose4-phosphate  (cytosol)
   Genes: mmp1308